Ubiquinone and other terpenoid-quinone biosynthesis in Escherichia coli O104 H4 str 11 03943
Subsystem of AGORA2 Escherichia coli O104 H4 str 11 03943, a genome-scale metabolic model of Escherichia coli O104 H4 str 11 03943, version 2.01. It holds 29 reactions and 18 genes.

1. oxidoreductase, EC 1.14.13.-
   2-Octaprenyl-3-methyl-6-methoxy-1,4-benzoquinone + Nicotinamide adenine dinucleotide phosphate - reduced + O2 => Water + Nicotinamide adenine dinucleotide phosphate + 2-Octaprenyl-3-methyl-5-hydroxy-6-methoxy-1,4-benzoquinone  (cytosol)
   Genes: 1240777.3.3670_16.peg

2. 3-demethylubiquinone-9 3-o-methyltransferase, EC 2.1.1.64
   S-Adenosyl-L-methionine + 2-Octaprenyl-3-methyl-5-hydroxy-6-methoxy-1,4-benzoquinone <=> S-Adenosyl-L-homocysteine + Ubiquinone-8  (cytosol)
   Genes: 1240777.3.5016_11.peg or 1240777.3.5016_11.peg

3. S-adenosylmethione,2-demthylmenaquinone methyltransferase (menaquinone 7)
   S-Adenosyl-L-homocysteine + Menaquinol 7 + Nicotinamide adenine dinucleotide phosphate => 2-Demethylmenaquinone 7 + S-Adenosyl-L-methionine + Nicotinamide adenine dinucleotide phosphate - reduced  (cytosol)

4. 1,4-dihydroxy-2-naphthoate polyprenyltransferase, EC 2.5.1.74
   2-Demethylmenaquinone 7 + Carbon dioxide + Nicotinamide adenine dinucleotide - reduced + Diphosphate => 1,4-Dihydroxy-2-naphthoate + all-trans-Heptaprenyl diphosphate + Nicotinamide adenine dinucleotide  (cytosol)

5. 1,4-dihydroxy-2-naphthoate octaprenyltransferase (EC 2.5.1.74)
   1,4-Dihydroxy-2-naphthoate + Phytyl diphosphate <=> Carbon dioxide + Demethylphylloquinone + proton + Diphosphate  (cytosol)
   Genes: WP_001307494.1

6. 1,4-dihydroxy-2-naphthoate octaprenyltransferase
   1,4-Dihydroxy-2-naphthoate + all-trans-Octaprenyl diphosphate => 2-Demethylmenaquinone 8 + Carbon dioxide + proton + Diphosphate  (cytosol)
   Genes: 1240777.3.1768.peg

7. S-adenosylmethione:2-demthylmenaquinone methyltransferase (menaquinone 8)
   2-Demethylmenaquinone 8 + S-Adenosyl-L-methionine <=> S-Adenosyl-L-homocysteine + proton + Menaquinone 8  (cytosol)
   Genes: 1240777.3.1668.peg

8. 1,4-dihydroxy-2-naphthoate octaprenyltransferase, EC 2.5.1.74
   1,4-Dihydroxy-2-naphthoate + proton + all-trans-Octaprenyl diphosphate => 2-Demethylmenaquinol 8 + Carbon dioxide + Diphosphate  (cytosol)
   Genes: WP_001307494.1

9. S-adenosylmethione:2-demthylmenaquinole methyltransferase (menaquinone 8), EC 2.1.1.163
   2-Demethylmenaquinol 8 + S-Adenosyl-L-methionine => S-Adenosyl-L-homocysteine + proton + Menaquinol 8  (cytosol)

10. 3-Dimethylubiquinonol 3-methyltransferase, EC 2.1.1.64
   2-Octaprenyl-3-methyl-5-hydroxy-6-methoxy-1,4-benzoquinol + S-Adenosyl-L-methionine => S-Adenosyl-L-homocysteine + proton + Ubiquinol-8  (cytosol)

11. 2-octaprenyl-6-hydroxyphenol methylase, EC 2.1.1.222, 2.1.1.64
   2-Octaprenyl-6-hydroxyphenol + S-Adenosyl-L-methionine => 2-Octaprenyl-6-methoxyphenol + S-Adenosyl-L-homocysteine + proton  (cytosol)
   Genes: 1240777.3.5016_11.peg or 1240777.3.5016_11.peg

12. 2-octaprenyl-6-methoxyphenol hydroxylase, EC 1.14.13.-
   2-Octaprenyl-6-methoxyphenol + O2 => 2-Octaprenyl-6-methoxy-1,4-benzoquinone + Water  (cytosol)
   Genes: 1240777.3.508.peg

13. 2-octaprenyl-6-methoxyphenol hydroxylase (anaerobic), EC 1.14.13.-
   2-Octaprenyl-6-methoxyphenol + 2 ATP + 3 Water + Nicotinamide adenine dinucleotide => 2-Octaprenyl-6-methoxy-1,4-benzoquinol + 2 ADP + 3 proton + Nicotinamide adenine dinucleotide - reduced + 2 hydrogenphosphate  (cytosol)

14. 2-Octaprenyl-6-methoxy-benzoquinol methylase, EC 2.1.1.201
   2-Octaprenyl-6-methoxy-1,4-benzoquinol + S-Adenosyl-L-methionine => 2-Octaprenyl-3-methyl-6-methoxy- 1,4-benzoquinol + S-Adenosyl-L-homocysteine + proton  (cytosol)

15. 2-Octaprenyl-3-methyl-6-methoxy-1,4-benzoquinol hydroxylase (anaerobic), EC 1.14.13.-
   2-Octaprenyl-3-methyl-6-methoxy- 1,4-benzoquinol + 2 ATP + 3 Water + Nicotinamide adenine dinucleotide => 2-Octaprenyl-3-methyl-5-hydroxy-6-methoxy-1,4-benzoquinol + 2 ADP + 3 proton + Nicotinamide adenine dinucleotide - reduced + 2 hydrogenphosphate  (cytosol)

16. Chorismate pyruvate lyase, EC 4.1.3.40
   chorismate => 4-hydroxybenzoate + Pyruvate  (cytosol)
   Genes: 1240777.3.2136_1.peg

17. Hydroxybenzoate octaprenyltransferase, EC 2.5.1.39
   4-hydroxybenzoate + all-trans-Octaprenyl diphosphate => 3-Octaprenyl-4-hydroxybenzoate + Diphosphate  (cytosol)
   Genes: 1240777.3.2137_4.peg

18. Octaprenyl-hydroxybenzoate decarboxylase, EC 4.1.1.-
   3-Octaprenyl-4-hydroxybenzoate + proton => 2-Octaprenylphenol + Carbon dioxide  (cytosol)
   Genes: 1240777.3.1676_6.peg

19. R04987, EC 1.14.13.-
   2-Octaprenylphenol + proton + Nicotinamide adenine dinucleotide phosphate - reduced + O2 => 2-Octaprenyl-6-hydroxyphenol + Water + Nicotinamide adenine dinucleotide phosphate  (cytosol)
   Genes: 1240777.3.507.peg

20. 2-Octaprenylphenol hydroxylase (anaerobic)
   2-Octaprenylphenol + 2 ATP + 3 Water + Nicotinamide adenine dinucleotide => 2-Octaprenyl-6-hydroxyphenol + 2 ADP + 3 proton + Nicotinamide adenine dinucleotide - reduced + 2 hydrogenphosphate  (cytosol)

21. 2 succinyl 6 hydroxy 2 4 cyclohexadiene 1 carboxylate synthase, EC 4.2.99.20, 2.2.1.9
   2-Oxoglutarate + proton + Isochorismate <=> 2-Succinyl-6-hydroxy-2,4-cyclohexadiene-1-carboxylate + Carbon dioxide + Pyruvate  (cytosol)

22. O-succinylbenzoate-CoA synthase, EC 4.2.1.-
   2-Succinyl-6-hydroxy-2,4-cyclohexadiene-1-carboxylate => Water + o-Succinylbenzoate  (cytosol)
   Genes: 1240777.3.5045.peg

23. o-succinylbenzoate-CoA ligase, EC 6.2.1.26
   ATP + Coenzyme A + o-Succinylbenzoate => AMP + Diphosphate + O-Succinylbenzoyl-CoA  (cytosol)
   Genes: 1240777.3.5044.peg

24. 1,4-dihydroxy-2-naphthoyl-CoA synthase
   proton + O-Succinylbenzoyl-CoA => 1,4-Dihydroxy-2-naphthoyl-CoA + Water  (cytosol)
   Genes: BAE63_RS25365

25. 1,4-dihydroxy-2-naphthoyl-CoA hydrolase
   1,4-Dihydroxy-2-naphthoyl-CoA + Water => Coenzyme A + 1,4-Dihydroxy-2-naphthoate + proton  (cytosol)
   Genes: 1240777.3.3112.peg

26. naphthoate synthase, EC 4.1.3.36
   O-Succinylbenzoyl-CoA => Coenzyme A + 1,4-Dihydroxy-2-naphthoate  (cytosol)
   Genes: 1240777.3.5046.peg

27. isochorismate synthase, EC 5.4.99.6
   chorismate <=> Isochorismate  (cytosol)
   Genes: 1240777.3.5049.peg

28. 2-succinyl-5-enolpyruvyl-6-hydroxy-3-cyclohexene-1-carboxylic-acid synthase, EC 2.2.1.9
   2-Oxoglutarate + proton + Isochorismate => 2-Succinyl-5-enolpyruvyl-6-hydroxy-3-cyclohexene-1-carboxylate + Carbon dioxide  (cytosol)
   Genes: 1240777.3.5048.peg

29. 2-succinyl-6-hydroxy-2,4-cyclohexadiene-1-carboxylate synthase, EC 4.2.99.20
   2-Succinyl-5-enolpyruvyl-6-hydroxy-3-cyclohexene-1-carboxylate => 2-Succinyl-6-hydroxy-2,4-cyclohexadiene-1-carboxylate + Pyruvate  (cytosol)
   Genes: 1240777.3.5047.peg

Genes: 1240777.3.3670_16.peg, 1240777.3.508.peg, 1240777.3.1668.peg, 1240777.3.2136_1.peg, WP_001307494.1, 1240777.3.1768.peg, BAE63_RS25365, 1240777.3.5016_11.peg, 1240777.3.2137_4.peg, 1240777.3.5049.peg, 1240777.3.3112.peg, 1240777.3.507.peg, 1240777.3.5046.peg, 1240777.3.1676_6.peg, 1240777.3.5048.peg, 1240777.3.5047.peg, 1240777.3.5044.peg, 1240777.3.5045.peg